Pathway: Monobactam biosynthesis - Curtobacterium sp. YC1
KEGG pathway cuy00261
Organism: Curtobacterium sp. YC1 (Prokaryotes > Bacteria > Actinomycetota > Curtobacterium)
Genes are placed on KEGG's reference pathway by orthology. The organism may not use every step.
Only part of this genome's gene assignments is listed here.
Class: Metabolism > Biosynthesis of other secondary metabolites

[Reactions]
  Pyruvate + L-Aspartate 4-semialdehyde => (2S,4S)-4-Hydroxy-2,3,4,5-tetrahydrodipicolinate. L-Aspartate 4-semialdehyde + Pyruvate <=> (2S,4S)-4-Hydroxy-2,3,4,5-tetrahydrodipicolinate + H2O (R10147, EC 4.3.3.7). Catalysed by 4-hydroxy-tetrahydrodipicolinate synthase: dapA (I8920_05290).
